A KEGG organism pathway
Organism: Caldicellulosiruptor bescii (Prokaryotes > Bacteria > other Bacillota > Caldicellulosiruptor)
Projected from a reference pathway through KEGG orthologs, so not all of it need apply to this organism.

[Reactions]
  Sulfate => Adenylyl sulfate. ATP + Sulfate <=> Diphosphate + Adenylyl sulfate (R00529, EC 2.7.7.4). Catalysed by sulfate adenylyltransferase subunit 1: Athe_1194; sulfate adenylyltransferase subunit 2: Athe_1193.
  Adenylyl sulfate => Sulfite. AMP + Sulfite + FAD <=> Adenylyl sulfate + FADH2 (R08553, EC 1.8.99.2). Catalysed by adenylylsulfate reductase, subunit A: Athe_1191; adenylylsulfate reductase, subunit B: Athe_1192.
  Hydrogen sulfide => L-Cysteine. O-Acetyl-L-serine + Hydrogen sulfide <=> L-Cysteine + Acetate (R00897, EC 2.5.1.47). Catalysed by cysteine synthase: Athe_1165, Athe_1615.

The pathway described above: Sulfur cycle - Caldicellulosiruptor bescii
KEGG pathway ate01320
Class: Pathway map

[Modules complete in this genome]
  Cysteine biosynthesis, serine => cysteine (M00021)
